Model Exported from COBRA Toolbox (emilpaulitz/PCM): MetaCyc:L-ornithine biosynthesis I
Organism: an organism or community that the file does not name
5 reactions and 5 genes.

reaction | equation | compartment | EC | gene rule | PMID
N2-acetyl-L-ornithine amidohydrolase | H2O, water + N-Acetylornithine -> Acetate + L-Ornithine + H+, proton | chloroplast | 3.5.1.14, 3.5.1.16 | Potri.001G143200 or Potri.003G091100 | -
N2-Acetyl-L-ornithine:2-oxoglutarate aminotransferase | alpha-Ketoglutarate, 2-Oxoglutarate + H+, proton + N-Acetylornithine <-> Glutamate + N-Acetyl-L-glutamate 5-semialdehyde | chloroplast | 2.6.1.11 | LOC115704142 | -
acetyl-CoA:L-glutamate N-acetyltransferase | [FA0705] CoA 2:0 [Acetyl coenzyme A] + Glutamate + H+, proton <-> CoA + N-Acetyl-L-glutamate | chloroplast | 2.3.1.1 | LOC115713575 | -
ATP:N-acetyl-L-glutamate 5-phosphotransferase | Adenosine 5-triphosphate + H+, proton + N-Acetyl-L-glutamate <-> Adenosine 5-diphosphate + N-Acetyl-L-glutamate 5-phosphate | chloroplast | 2.7.2.8 | LOC115710723 | -
N-acetyl-L-glutamate-5-semialdehyde:NADP+ 5-oxidoreductase (phosphrylating) | NADP+ + Orthophosphate + H+, proton + N-Acetyl-L-glutamate 5-semialdehyde <-> NADPH + N-Acetyl-L-glutamate 5-phosphate | chloroplast | 1.2.1.38 | - | -